Fluorobenzoate degradation in Escherichia coli O8 (strain IAI1)
Subsystem of Path2Models BMID000000140518, a genome-scale metabolic model of Escherichia coli O8 (strain IAI1). It holds 2 reactions and 2 genes.
The model assigns no subsystems; reactions are grouped by the KEGG pathway of their KEGG reaction, so a group may be only a fragment of its pathway. Arrows are two-way because the pipeline did not curate directions.

- H2O + 4-Fluoromuconolactone <-> 2 H(+) + maleylacetate + fluoride in the intracellular. 4-fluoromuconolactone lactonohydrolase (EC 3.1.1.45), encoded by ECIAI1_3149 or ECIAI1_4025.
- H2O + 5-Fluoromuconolactone <-> 2 H(+) + maleylacetate + fluoride in the intracellular. 5-fluoromuconolactone lactonohydrolase (EC 3.1.1.45), encoded by ECIAI1_3149 or ECIAI1_4025.